One subsystem of Lactobacillus plantarum strain Nizo2263 (Tjmoutinho/Lactobacillus), a genome-scale metabolic model of Lactiplantibacillus plantarum: 21 reactions and 29 genes.
The model file names no subsystems; reactions are grouped by the subsystem or pathway that their identifiers have in BiGG, VMH, KEGG or MetaCyc, so a group may be only a fragment of its pathway.

1. ATP:L-aspartate 4-phosphotransferase, EC 2.7.2.4
   ATP + L-Aspartate ⇌ ADP + 4-Phospho-L-aspartate  (cytosol)
   Genes: (1590_._237_._peg_._1911 or 1590_._237_._peg_._782) or 1590_._237_._peg_._1555

2. L-Aspartate-4-semialdehyde:NADP+ oxidoreductase (phosphorylating), EC 1.2.1.11
   NADPH + H+ + 4-Phospho-L-aspartate → NADP + Phosphate + L-Aspartate4-semialdehyde  (cytosol)
   Genes: 1590_._237_._peg_._2874 or 1590_._237_._peg_._2874

3. L-Homoserine:NAD+ oxidoreductase, EC 1.1.1.3
   NAD + L-Homoserine ⇌ NADH + H+ + L-Aspartate4-semialdehyde  (cytosol)
   Genes: (1590_._237_._peg_._2902 or 1590_._237_._peg_._367) or (1590_._237_._peg_._2902 or 1590_._237_._peg_._367)

4. L-Homoserine:NADP+ oxidoreductase, EC 1.1.1.3
   NADP + L-Homoserine ⇌ NADPH + H+ + L-Aspartate4-semialdehyde  (cytosol)
   Genes: (1590_._237_._peg_._2902 or 1590_._237_._peg_._367) or (1590_._237_._peg_._2902 or 1590_._237_._peg_._367)

5. ATP:(R)-glycerate 3-phosphotransferase, EC 2.7.1.31
   ATP + Glycerate ⇌ ADP + H+ + 3-Phosphoglycerate  (cytosol)
   Genes: 1590_._237_._peg_._580

6. 3-Phospho-D-glycerate:NAD+ 2-oxidoreductase, EC 1.1.1.95
   NAD + 3-Phosphoglycerate ⇌ NADH + H+ + 3-Phosphonooxypyruvate  (cytosol)
   Genes: 1590_._237_._peg_._1817 or 1590_._237_._peg_._2694

7. 3-Phosphoserine:2-oxoglutarate aminotransferase, EC 2.6.1.52
   2-Oxoglutarate + phosphoserine ⇌ L-Glutamate + 3-Phosphonooxypyruvate  (cytosol)
   Genes: 1590_._237_._peg_._1816

8. D-Glycerate:NADP+ 2-oxidoreductase, EC 1.1.1.79, 1.1.1.81
   NADP + Glycerate ⇌ NADPH + H+ + Hydroxypyruvate  (cytosol)
   Genes: 1590_._237_._peg_._2072 or 1590_._237_._peg_._2072

9. D-Glycerate:NAD+ 2-oxidoreductase, EC 1.1.1.26, 1.1.1.29, 1.1.1.81
   NAD + Glycerate ⇌ NADH + H+ + Hydroxypyruvate  (cytosol)
   Genes: 1590_._237_._peg_._2072 or 1590_._237_._peg_._2072 or 1590_._237_._peg_._2072

10. ATP:L-homoserine O-phosphotransferase, EC 2.7.1.39
   ATP + L-Homoserine ⇌ ADP + H+ + O-Phospho-L-homoserine  (cytosol)
   Genes: 1590_._237_._peg_._368

11. O-phospho-L-homoserine phosphate-lyase (adding water;L-threonine-forming), EC 4.2.3.1, 4.2.99.2
   H2O + O-Phospho-L-homoserine → Phosphate + L-Threonine  (cytosol)
   Genes: 1590_._237_._peg_._2728

12. L-Arginine:glycine amidinotransferase, EC 2.1.4.1
   Glycine + L-Arginine ⇌ Ornithine + Glycocyamine  (cytosol)
   Genes: 1590_._237_._peg_._1322 or 1590_._237_._peg_._1393

13. rxn12191, EC 1.1.1.-, 1.1.1.1
   NADP + Choline ⇌ NADPH + H+ + Betaine aldehyde  (cytosol)
   Genes: 1590_._237_._peg_._1437 or 1590_._237_._peg_._1711 or 1590_._237_._peg_._2150 or 1590_._237_._peg_._2308 or 1590_._237_._peg_._2502

14. choline dehydrogenase, EC 1.1.1.1
   NAD + Choline ⇌ NADH + H+ + Betaine aldehyde  (cytosol)
   Genes: 1590_._237_._peg_._1437 or 1590_._237_._peg_._1711 or 1590_._237_._peg_._2150 or 1590_._237_._peg_._2308 or 1590_._237_._peg_._2502

15. L-cystathionine cysteine-lyase (deaminating; 2-oxobutanoate-forming), EC 4.4.1.1
   H2O + Cystathionine → NH3 + L-Cysteine + 2-Oxobutyrate  (cytosol)
   Genes: 1590_._237_._peg_._1778

16. L-serine hydro-lyase (adding hydrogen sulfide, L-cysteine-forming), EC 4.2.1.22
   L-Serine + H+ + H2S ⇌ H2O + L-Cysteine  (cytosol)
   Genes: 1590_._237_._peg_._1777

17. D-serine ammonia-lyase, EC 4.3.1.18
   D-Serine → NH3 + Pyruvate  (cytosol)
   Genes: 1590_._237_._peg_._2706

18. L-serine ammonia-lyase, EC 4.2.1.13, 4.3.1.17, 4.3.1.19
   L-Serine → NH3 + Pyruvate  (cytosol)
   Genes: 1590_._237_._peg_._1576 and 1590_._237_._peg_._1577

19. 5,10-Methylenetetrahydrofolate:glycine hydroxymethyltransferase, EC 2.1.2.1
   H2O + Glycine + 5-10-Methylenetetrahydrofolate ⇌ L-Serine + Tetrahydrofolate  (cytosol)
   Genes: 1590_._237_._peg_._719

20. L-serine hydro-lyase [adding 1-C-(indol-3-yl)glycerol 3-phosphate; L-tryptophan and glyceraldehyde-3-phosphate-forming], EC 4.2.1.20
   L-Serine + Indoleglycerol phosphate → H2O + L-Tryptophan + Glyceraldehyde3-phosphate  (cytosol)
   Genes: 1590_._237_._peg_._2495 and 1590_._237_._peg_._2496

21. S-aminomethyldihydrolipoylprotein:(6S)-tetrahydrofolate aminomethyltransferase (ammonia-forming), EC 2.1.2.10
   Tetrahydrofolate + S-Aminomethyldihydrolipoylprotein → NH3 + 5-10-Methylenetetrahydrofolate + Dihydrolipolprotein  (cytosol)
   Genes: 1590_._237_._peg_._2762

Subsystem: Glycine, serine and threonine metabolism